Glyoxylate and dicarboxylate metabolism in an organism or community that the file does not name
Subsystem of B3R18 (sirno/niche_expansion_data), a genome-scale metabolic model of an organism or community that the file does not name. It holds 3 reactions and 3 genes.
The model file names no subsystems; reactions are grouped by the subsystem or pathway that their identifiers have in BiGG, VMH, KEGG or MetaCyc, so a group may be only a fragment of its pathway.

reaction | equation | compartment | EC | gene rule | PMID
Formate Dehydrogenase (ferrocytochrome c6) (periplasm) | Formate [cytosol] + 2 Ferricytochrome c6 [periplasm] → CO2 [cytosol] + H+ [cytosol] + 2 Ferrocytochrome c6 [periplasm] | several | - | - | -
Glycine oxidase | Glycine + H2O + O2 → Glyoxylate + Hydrogen peroxide + Ammonium | cytosol | 1.4.3.19, 1.4.3.3 | SEED_fig_6666666_289155_peg_1509 | -
Glyoxylate oxidase | Glyoxylate + H2O + NAD+ → 2 H+ + NADH + Oxalate | cytosol | - | SEED_fig_6666666_289155_peg_3330 or SEED_fig_6666666_289155_peg_3762 | -

Genes: SEED_fig_6666666_289155_peg_3330, SEED_fig_6666666_289155_peg_3762, SEED_fig_6666666_289155_peg_1509